Inorganic Ion Transport and Metabolism in an organism or community that the file does not name
Subsystem of LF_bin_15_pep (JianfengLiu1/Biohydrogen_GEMs_iMeta), a genome-scale metabolic model of an organism or community that the file does not name. It holds 22 reactions and 8 genes.
The model file names no subsystems; reactions are grouped by the subsystem or pathway that their identifiers have in BiGG, VMH, KEGG or MetaCyc, so a group may be only a fragment of its pathway.

1. Chloride transport out via proton antiport (2:1) (periplasm) (CLt3_2pp)
   2 Chloride [cytosol] + H+ [periplasm] => 2 Chloride [periplasm] + H+ [cytosol]
   Genes: LF_bin_15_GM000313

2. Iron (Fe+2) transport out via proton antiport (periplasm) (FE2t3pp)
   Fe2+ [cytosol] + H+ [periplasm] => Fe2+ [periplasm] + H+ [cytosol]
   Genes: LF_bin_15_GM000923

3. Ferroxidase (FEROpp), EC 1.16.3.1
   4 Fe2+ + 4 H+ + O2 => 4 Iron (Fe3+) + 2 H2O  (periplasm)

4. Iron (III) transport via ABC system (periplasm to cytoplasm) (FE3abcpp), EC 3.6.3.30
   ATP [cytosol] + Iron (Fe3+) [periplasm] + H2O [cytosol] => ADP [cytosol] + Iron (Fe3+) [cytosol] + H+ [cytosol] + Phosphate [cytosol]
   Genes: LF_bin_15_GM001415

5. Dicitrate Fe(III) binding (spontaneous) (FE3DCITexs)
   2 Citrate + Iron (Fe3+) => Fe(III)dicitrate  (extracellular space)
   Genes: none (spontaneous)

6. Hydrogen sulfide oxidation (H2SO)
   Hydrogen sulfide + 2 O2 => 2 H+ + Sulfate  (cytosol)
   Genes: none (spontaneous)

7. Potassium transport out via proton antiport (periplasm) (Kt3pp)
   H+ [periplasm] + Potassium [cytosol] => H+ [cytosol] + Potassium [periplasm]

8. Nitrious oxide transport (diffusion) (N2Otpp)
   Nitrous oxide [periplasm] <=> Nitrous oxide [cytosol]
   Genes: none (spontaneous)

9. Ammonia reversible transport (periplasm) (NH4tpp)
   Ammonium [periplasm] <=> Ammonium [cytosol]
   Genes: none (spontaneous)

10. O2 transport via diffusion (periplasm) (O2tpp)
   O2 [periplasm] <=> O2 [cytosol]
   Genes: none (spontaneous)

11. Selenite transport via diffusion, cytosol (SELTt)
   Selenite [extracellular space] <=> Selenite [cytosol]

12. Selenatenate transport via ABC system (periplasm) (SELabcpp)
   ATP [cytosol] + H2O [cytosol] + Selenate [periplasm] => ADP [cytosol] + H+ [cytosol] + Phosphate [cytosol] + Selenate [cytosol]
   Genes: LF_bin_15_GM001415 or (LF_bin_15_GM001236 and LF_bin_15_GM001237)

13. Selenate reductase (SELR)
   Menaquinol 8 + Selenate => H2O + Menaquinone 8 + Selenite  (cytosol)
   Genes: LF_bin_15_GM001398

14. Selenate transport via proton symport (periplasm) (SELtpp)
   2 H+ [periplasm] + Selenate [periplasm] => 2 H+ [cytosol] + Selenate [cytosol]
   Genes: LF_bin_15_GM001415

15. Cadmium (Cd+2) transport out via proton antiport (periplasm) (CD2t3pp)
   Cadmium [cytosol] + H+ [periplasm] => Cadmium [periplasm] + H+ [cytosol]
   Genes: LF_bin_15_GM000923

16. Cadmium (+2) transport in via permease (no H+) (CD2tpp)
   Cadmium [periplasm] => Cadmium [cytosol]

17. Cobalt (Co+2) transport out via proton antiport (periplasm) (COBALT2t3pp)
   Co2+ [cytosol] + H+ [periplasm] => Co2+ [periplasm] + H+ [cytosol]
   Genes: LF_bin_15_GM000923

18. Cobalt transport in via permease (no H+) (COBALT2tpp)
   Co2+ [periplasm] => Co2+ [cytosol]

19. Nickle (Ni+2) transport out via proton antiport (periplasm) (NI2t3pp)
   H+ [periplasm] + Nickel [cytosol] => H+ [cytosol] + Nickel [periplasm]
   Genes: LF_bin_15_GM000923

20. Nickel transport via ABC system (uptake, periplasm) (NI2uabcpp), EC 3.6.3.24
   ATP [cytosol] + H2O [cytosol] + Nickel [periplasm] => ADP [cytosol] + H+ [cytosol] + Nickel [cytosol] + Phosphate [cytosol]
   Genes: LF_bin_15_GM002077

21. Zinc (Zn+2) transport out via proton antiport (periplasm) (ZN2t3pp)
   H+ [periplasm] + Zinc [cytosol] => H+ [cytosol] + Zinc [periplasm]
   Genes: LF_bin_15_GM000923

22. Zinc (Zn+2) transport via ABC system (periplasm) (ZNabcpp), EC 3.6.3.5
   ATP [cytosol] + H2O [cytosol] + Zinc [periplasm] => ADP [cytosol] + H+ [cytosol] + Phosphate [cytosol] + Zinc [cytosol]
   Genes: LF_bin_15_GM001602